# Novobiocin biosynthesis - Yersinia pseudotuberculosis EP2/+
KEGG pathway ypr00401
Organism: Yersinia pseudotuberculosis EP2/+ (Prokaryotes > Bacteria > Enterobacteria > Yersinia)
Derived from the reference map by orthology, which does not show that the pathway is active here.
Class: Metabolism > Biosynthesis of other secondary metabolites

[Reactions]
- L-Tyrosine <=> 3-(4-Hydroxyphenyl)pyruvate. L-Tyrosine + 2-Oxoglutarate <=> 3-(4-Hydroxyphenyl)pyruvate + L-Glutamate (R00734, EC 2.6.1.1, 2.6.1.57, 2.6.1.9). Catalysed by aspartate aminotransferase: aspC (BZ20_539); histidinol-phosphate aminotransferase: hisC (BZ20_405); aromatic-amino-acid transaminase: tyrB (BZ20_1735).
- Prephenate => 3-(4-Hydroxyphenyl)pyruvate. Prephenate + NAD+ <=> 3-(4-Hydroxyphenyl)pyruvate + CO2 + NADH + H+ (R01728, EC 1.3.1.12). Catalysed by chorismate mutase / prephenate dehydrogenase: tyrA (BZ20_1209).
